One subsystem of 2702.479 (emmamglass/bacterialvaginosis_interactions), a genome-scale metabolic model of Gardnerella vaginalis: 3 reactions and 5 genes.
The model file names no subsystems; reactions are grouped by the subsystem or pathway that their identifiers have in BiGG, VMH, KEGG or MetaCyc, so a group may be only a fragment of its pathway.
Gene identifiers with a prefix, such as blo:BL1356, appear to be sequence matches in KEGG and can belong to other species.

reaction | equation | compartment | EC | gene rule | PMID
Udp-N-Acetylmuramoyl-L-Alanyl-D-Glutamate:(L)-Meso-2,6-Diaminoheptanedioate Gamma-Ligase (Adp-Forming) | meso-2,6-Diaminopimelate + UDP-N-acetylmuramoyl-L-alanyl-D-glutamate + ATP → UDP-N-acetylmuramoyl-L-alanyl-D-gamma-glutamyl-meso-2-6-diaminopimelate + ADP + Phosphate + H+ | cytosol | 6.3.2.13 | blo:BL1356 or sanw:G7063_06460 | -
UDP-N-acetylmuramoyl-L-alanyl-D-glutamyl-meso-2,6-diaminopimeloyl-D-alanyl-D-alanine synthetase | Ala-Ala + UDP-N-acetylmuramoyl-L-alanyl-D-gamma-glutamyl-meso-2-6-diaminopimelate + ATP ⇌ UDP-N-acetylmuramoyl-L-alanyl-D-glutamyl-6-carboxy-L-lysyl-D-alanyl- D-alanine + ADP + Phosphate + H+ | cytosol | 6.3.2.10, 6.3.2.15 | gvh:HMPREF9231_1087 or slac:SKTS_14590 | -
N-Succinyl-LL-2,6-diaminoheptanedioate amidohydrolase | N-Succinyl-L-2,6-diaminopimelate + H2O ⇌ LL-2,6-Diaminopimelate + Succinate | cytosol | 3.5.1.18 | sgo:SGO_0459 | -

Genes: gvh:HMPREF9231_1087, slac:SKTS_14590, blo:BL1356, sanw:G7063_06460, sgo:SGO_0459

Subsystem: Lysine biosynthesis